Cofactor and Prosthetic Group Biosynthesis in an organism or community that the file does not name
Subsystem of SRR9220524.asm1 (Gibbons-Lab/2021_microbiome_course_data), a genome-scale metabolic model of an organism or community that the file does not name. It holds 99 reactions and 69 genes.
The model file names no subsystems; reactions are grouped by the subsystem or pathway that their identifiers have in BiGG, VMH, KEGG or MetaCyc, so a group may be only a fragment of its pathway.

1. 4-amino-4-deoxychorismate synthase, EC 2.6.1.85
   Chorismate + L-Glutamine → 4-amino-4-deoxychorismate + L-Glutamate  (cytosol)
   Genes: k141_31_184

2. 4-aminobenzoate synthase, EC 4.1.3.38
   4-amino-4-deoxychorismate → 4-Aminobenzoate + H+ + Pyruvate  (cytosol)
   Genes: k141_50_54

3. 1-deoxy-D-xylulose 5-phosphate synthase, EC 2.2.1.7
   Glyceraldehyde 3-phosphate + H+ + Pyruvate → CO2 + 1-deoxy-D-xylulose 5-phosphate  (cytosol)
   Genes: k141_31_210

4. 1-deoxy-D-xylulose reductoisomerase, EC 1.1.1.267
   1-deoxy-D-xylulose 5-phosphate + H+ + NADPH → 2-C-methyl-D-erythritol 4-phosphate + NADP+  (cytosol)

5. 2-C-methyl-D-erythritol 4-phosphate cytidylyltransferase, EC 2.7.7.60
   2-C-methyl-D-erythritol 4-phosphate + CTP + H+ → 4-(cytidine 5'-diphospho)-2-C-methyl-D-erythritol + Diphosphate  (cytosol)
   Genes: k141_50_63

6. 4-(cytidine 5'-diphospho)-2-C-methyl-D-erythritol kinase, EC 2.7.1.148
   4-(cytidine 5'-diphospho)-2-C-methyl-D-erythritol + ATP → 2-phospho-4-(cytidine 5'-diphospho)-2-C-methyl-D-erythritol + ADP + H+  (cytosol)
   Genes: k141_11_44

7. 2-C-methyl-D-erythritol 2,4-cyclodiphosphate synthase, EC 4.6.1.12
   2-phospho-4-(cytidine 5'-diphospho)-2-C-methyl-D-erythritol → 2-C-methyl-D-erythritol 2,4-cyclodiphosphate + CMP  (cytosol)

8. Thiazole phosphate synthesis
   ATP + L-Cysteine + 1-deoxy-D-xylulose 5-phosphate + L-Tyrosine → 4-Hydroxy-benzyl alcohol + 4-Methyl-5-(2-phosphoethyl)-thiazole + L-Alanine + AMP + CO2 + H2O + H+ + Diphosphate  (cytosol)
   Genes: k141_10_208 or k141_39_107 or k141_54_11

9. Thiamine-phosphate diphosphorylase, EC 2.5.1.3
   2-Methyl-4-amino-5-hydroxymethylpyrimidine diphosphate + 4-Methyl-5-(2-phosphoethyl)-thiazole + H+ → Diphosphate + Thiamin monophosphate  (cytosol)
   Genes: k141_9_6 or k141_9_8

10. Alanine transaminase
   L-Alanine + Pyridoxal 5'-phosphate → Pyridoxamine 5'-phosphate + Pyruvate  (cytosol)
   Genes: k141_10_189

11. Hypothetical enyme, EC 3.1.3.74
   H2O + Pyridoxamine 5'-phosphate → Phosphate + Pyridoxamine  (cytosol)

12. Pyridoxamine kinase, EC 2.7.1.35
   ATP + Pyridoxamine → ADP + H+ + Pyridoxamine 5'-phosphate  (cytosol)
   Genes: k141_9_33

13. Pyridoxamine 5'-phosphate oxidase, EC 1.4.3.5
   H2O + O2 + Pyridoxamine 5'-phosphate → Hydrogen peroxide + Ammonium + Pyridoxal 5'-phosphate  (cytosol)

14. D-alanine transaminase
   D-Alanine + Pyridoxal 5'-phosphate → Pyridoxamine 5'-phosphate + Pyruvate  (cytosol)
   Genes: k141_10_189

15. Pyridoxal 5-phosphate phosphatase, EC 3.1.3.74
   H2O + Pyridoxal 5'-phosphate → Phosphate + Pyridoxal  (cytosol)
   Genes: k141_17_64 or k141_31_233 or k141_59_4

16. Pyridoxal kinase, EC 2.7.1.35
   ATP + Pyridoxal → ADP + H+ + Pyridoxal 5'-phosphate  (cytosol)
   Genes: k141_9_33

17. Pyridoxal 5-phosphate synthase, EC 4.3.3.6
   Glyceraldehyde 3-phosphate + L-Glutamine + D-Ribulose 5-phosphate ⇌ L-Glutamate + 3 H2O + H+ + Phosphate + Pyridoxal 5'-phosphate  (cytosol)

18. Dihydrofolate synthase, EC 6.3.2.12, 6.3.2.17
   ATP + Dihydropteroate + L-Glutamate → ADP + 7,8-Dihydrofolate + H+ + Phosphate  (cytosol)
   Genes: k141_54_15

19. Dihydrofolate reductase, EC 1.5.1.3
   7,8-Dihydrofolate + H+ + NADPH ⇌ NADP+ + 5,6,7,8-Tetrahydrofolate  (cytosol)
   Genes: k141_24_23 or k141_24_24 or k141_50_8 or k141_51_92

20. Glutamyl-tRNA synthetase, EC 6.1.1.17, 6.1.1.24
   ATP + L-Glutamate + TRNA (Glu) → AMP + L-Glutamyl-tRNA(Glu) + Diphosphate  (cytosol)
   Genes: k141_11_65

21. Glutamyl-tRNA reductase, EC 1.2.1.70
   L-Glutamyl-tRNA(Glu) + H+ + NADPH → L-Glutamate 1-semialdehyde + NADP+ + TRNA (Glu)  (cytosol)

22. GSEALD
   L-Glutamate 1-semialdehyde + H2O + NADP+ → L-Glutamate + 2 H+ + NADPH  (cytosol)

23. Glutamate-1-semialdehyde aminotransferase, EC 5.4.3.8
   L-Glutamate 1-semialdehyde ⇌ 5-Amino-4-oxopentanoate  (cytosol)

24. Biotin synthase (ala-L producing)
   L-Cysteine + Dethiobiotin ⇌ L-Alanine + Biotin + 2 H+  (cytosol)
   Genes: k141_39_111

25. Biotin synthase, EC 2.8.1.6
   Dethiobiotin + 2 Sulfur ⇌ Biotin + Hydrogen sulfide  (cytosol)
   Genes: k141_39_111

26. Aspartate 1-decarboxylase, EC 4.1.1.11, 4.1.1.15
   L-Aspartate + H+ → Beta-Alanine + CO2  (cytosol)
   Genes: k141_29_36

27. Pantothenate synthase, EC 6.3.2.1
   Beta-Alanine + ATP + (R)-Pantoate → AMP + H+ + (R)-Pantothenate + Diphosphate  (cytosol)
   Genes: k141_9_82

28. Pantothenate kinase, EC 2.7.1.33
   ATP + (R)-Pantothenate → D-4'-Phosphopantothenate + ADP + H+  (cytosol)
   Genes: k141_17_145

29. Phosphopantothenate-cysteine ligase, EC 6.3.2.5
   D-4'-Phosphopantothenate + CTP + L-Cysteine → N-((R)-4-Phosphopantothenoyl)-L-cysteine + CMP + H+ + Diphosphate  (cytosol)
   Genes: k141_59_22

30. Phosphopantothenoylcysteine decarboxylase, EC 4.1.1.36
   N-((R)-4-Phosphopantothenoyl)-L-cysteine + H+ → CO2 + Pantetheine 4'-phosphate  (cytosol)
   Genes: k141_59_22

31. Pantetheine-phosphate adenylyltransferase, EC 2.7.7.3
   ATP + H+ + Pantetheine 4'-phosphate → Dephospho-CoA + Diphosphate  (cytosol)
   Genes: k141_30_18

32. Dephospho-CoA kinase, EC 2.7.1.24
   ATP + Dephospho-CoA → ADP + CoA + H+  (cytosol)
   Genes: k141_10_81

33. Biotin synthase, EC 2.8.1.6
   S-Adenosyl-L-methionine + Dethiobiotin + Sulfur → Biotin + 5'-Deoxyadenosine + H+ + L-Methionine  (cytosol)
   Genes: k141_39_111

34. 5'-deoxyadenosine nuclosidase
   5'-Deoxyadenosine + H2O → 5'-deoxyribose + Adenine  (cytosol)
   Genes: k141_39_115

35. 3,4-Dihydroxy-2-butanone-4-phosphate synthase, EC 4.1.99.12
   D-Ribulose 5-phosphate → 3,4-dihydroxy-2-butanone 4-phosphate + Formate  (cytosol)
   Genes: k141_39_61

36. Riboflavin synthase, EC 2.5.1.78, 2.5.1.9
   4-(1-D-Ribitylamino)-5-aminouracil + 3,4-dihydroxy-2-butanone 4-phosphate → 6,7-Dimethyl-8-(1-D-ribityl)lumazine + 2 H2O + Phosphate  (cytosol)
   Genes: k141_39_60 or k141_39_62 or (k141_39_60 and k141_39_62)

37. Riboflavin synthase, EC 2.5.1.9
   2 6,7-Dimethyl-8-(1-D-ribityl)lumazine → 4-(1-D-Ribitylamino)-5-aminouracil + Riboflavin C17H20N4O6  (cytosol)
   Genes: k141_39_60 or k141_39_62 or (k141_39_60 and k141_39_62)

38. Flavin reductase, EC 1.5.1.30, 1.5.1.41
   H+ + NADPH + Riboflavin C17H20N4O6 → NADP+ + Reduced riboflavin  (cytosol)
   Genes: k141_43_18

39. Riboflavin kinase, EC 2.7.1.26
   ATP + Riboflavin C17H20N4O6 → ADP + FMN C17H19N4O9P + H+  (cytosol)
   Genes: k141_51_37

40. FMN adenylyltransferase, EC 2.7.7.2
   ATP + FMN C17H19N4O9P + H+ → FAD + Diphosphate  (cytosol)
   Genes: k141_51_37

41. FMN reductase, EC 1.5.1.-, 1.5.1.36, 1.5.1.39, 1.5.1.41, 1.5.1.42
   FMN C17H19N4O9P + H+ + NADH → Reduced FMN + NAD+  (cytosol)
   Genes: k141_35_4

42. 1-hydroxy-2-methyl-2-(E)-butenyl 4-diphosphate reductase (dmpp), EC 1.17.1.2
   1-hydroxy-2-methyl-2-(E)-butenyl 4-diphosphate + H+ + NADH → Dimethylallyl diphosphate + H2O + NAD+  (cytosol)
   Genes: k141_9_83

43. Dimethylallyltranstransferase, EC 2.5.1.1
   Dimethylallyl diphosphate + Isopentenyl diphosphate → Geranyl diphosphate + Diphosphate  (cytosol)
   Genes: k141_11_120 or k141_50_124

44. Geranyltranstransferase, EC 2.5.1.10
   Geranyl diphosphate + Isopentenyl diphosphate → Farnesyl diphosphate + Diphosphate  (cytosol)
   Genes: k141_11_120 or k141_50_124 or k141_51_52

45. Octaprenyl pyrophosphate synthase, EC 2.5.1.90
   Farnesyl diphosphate + 5 Isopentenyl diphosphate → All-trans-Octaprenyl diphosphate + 5 Diphosphate  (cytosol)
   Genes: k141_11_120

46. Undecaprenyl diphosphate synthase, EC 2.5.1.31
   Farnesyl diphosphate + 8 Isopentenyl diphosphate + H+ → 8 Diphosphate + Undecaprenyl diphosphate  (cytosol)
   Genes: k141_51_52 or (k141_11_120 and k141_51_52)

47. Isopentenyl-diphosphate D-isomerase, EC 5.3.3.2
   Isopentenyl diphosphate ⇌ Dimethylallyl diphosphate  (cytosol)
   Genes: k141_29_74

48. DTBTST
   2 S-Adenosyl-L-methionine + Dethiobiotin + Sulfur → Biotin + 2 5'-Deoxyadenosine + 2 L-Methionine  (cytosol)
   Genes: k141_39_111

49. GDP diphosphokinase, EC 2.7.6.5
   ATP + GDP → AMP + H+ + Guanosine 3',5'-bis(diphosphate)  (cytosol)
   Genes: k141_39_173 or k141_65_45

50. Guanosine-3',5'-bis(diphosphate) 3'-diphosphatase, EC 3.1.7.2
   H2O + Guanosine 3',5'-bis(diphosphate) → GDP + Diphosphate  (cytosol)
   Genes: k141_39_173 or k141_65_45

51. Glutathione oxidoreductase, EC 1.8.1.7
   Oxidized glutathione + H+ + NADPH ⇌ 2 Reduced glutathione + NADP+  (cytosol)
   Genes: k141_24_76 or k141_49_5

52. Glutathione hydralase (periplasmic), EC 3.4.19.13
   Reduced glutathione + H2O → Cys Gly + L-Glutamate  (periplasm)

53. GTP cyclohydrolase I, EC 3.5.4.16
   GTP + H2O → 2-Amino-4-hydroxy-6-(erythro-1,2,3-trihydroxypropyl)dihydropteridine triphosphate + Formate + H+  (cytosol)

54. Dihydroneopterin triphosphate pyrophosphatase, EC 3.6.1.67
   2-Amino-4-hydroxy-6-(erythro-1,2,3-trihydroxypropyl)dihydropteridine triphosphate + H2O → Dihydroneopterin monophosphate + H+ + Diphosphate  (cytosol)
   Genes: k141_29_101 or k141_43_137 or k141_7_80 or k141_9_80

55. Dihydroneopterin monophosphate dephosphorylase, EC 3.6.1.-
   Dihydroneopterin monophosphate + H2O → Dihydroneopterin + Phosphate  (cytosol)
   Genes: k141_29_101 or k141_43_137 or k141_9_80

56. GTP cyclohydrolase II (25drapp), EC 3.5.4.25
   GTP + 3 H2O → 2,5-Diamino-6-(ribosylamino)-4-(3H)-pyrimidinone 5'-phosphate + Formate + 2 H+ + Diphosphate  (cytosol)
   Genes: k141_39_61

57. Diaminohydroxyphosphoribosylaminopryrimidine deaminase (25drapp), EC 3.5.4.26
   2,5-Diamino-6-(ribosylamino)-4-(3H)-pyrimidinone 5'-phosphate + H2O + H+ → 5-Amino-6-(5'-phosphoribosylamino)uracil + Ammonium  (cytosol)
   Genes: k141_39_63

58. 5-amino-6-(5-phosphoribosylamino)uracil reductase, EC 1.1.1.193
   5-Amino-6-(5'-phosphoribosylamino)uracil + H+ + NADPH → 5-Amino-6-(5'-phosphoribitylamino)uracil + NADP+  (cytosol)
   Genes: k141_39_63

59. Pyrimidine phosphatase, EC 3.1.3.-, 3.1.3.104
   5-Amino-6-(5'-phosphoribitylamino)uracil + H2O → 4-(1-D-Ribitylamino)-5-aminouracil + Phosphate  (cytosol)
   Genes: k141_17_64 or (k141_39_60 and k141_39_62)

60. GTP diphosphokinase, EC 2.7.6.5
   ATP + GTP → AMP + Guanosine 3'-diphosphate 5'-triphosphate + H+  (cytosol)
   Genes: k141_39_173 or k141_65_45

61. Guanosine 3'-diphosphate 5'-triphosphate 3'-diphosphatase, EC 3.1.7.2
   Guanosine 3'-diphosphate 5'-triphosphate + H2O → GTP + Diphosphate  (cytosol)
   Genes: k141_39_173

62. Hydroxyethylthiazole kinase, EC 2.7.1.50
   4-Methyl-5-(2-hydroxyethyl)-thiazole + ATP → 4-Methyl-5-(2-phosphoethyl)-thiazole + ADP + H+  (cytosol)
   Genes: k141_9_6 or k141_9_7

63. Hydroxymethylpyrimidine kinase (ATP), EC 2.7.1.49
   4-Amino-5-hydroxymethyl-2-methylpyrimidine + ATP → 4-Amino-2-methyl-5-phosphomethylpyrimidine + ADP + H+  (cytosol)
   Genes: k141_31_132 or k141_9_33 or k141_9_8

64. Phosphomethylpyrimidine kinase, EC 2.7.4.7
   4-Amino-2-methyl-5-phosphomethylpyrimidine + ATP → 2-Methyl-4-amino-5-hydroxymethylpyrimidine diphosphate + ADP  (cytosol)
   Genes: k141_31_132 or k141_7_72 or k141_9_33 or k141_9_8

65. 2-Methyl-4-amino-5-hydroxymethylpyrimidine diphosphatase
   2-Methyl-4-amino-5-hydroxymethylpyrimidine diphosphate + H2O → 4-Amino-2-methyl-5-phosphomethylpyrimidine + H+ + Phosphate  (cytosol)
   Genes: k141_17_64 or k141_31_233

66. Isochorismate synthase, EC 5.4.4.2
   Chorismate ⇌ Isochorismate  (cytosol)
   Genes: k141_31_183 or k141_31_184

67. Isochorismatase, EC 3.3.2.1
   H2O + Isochorismate → 2,3-Dihydro-2,3-dihydroxybenzoate + Pyruvate  (cytosol)

68. 2,3-dihydro-2,3-dihydroxybenzoate dehydrogenase, EC 1.3.1.28
   2,3-Dihydro-2,3-dihydroxybenzoate + NAD+ ⇌ 2,3-Dihydroxybenzoate + H+ + NADH  (cytosol)
   Genes: k141_50_8

69. 2-succinyl-5-enolpyruvyl-6-hydroxy-3-cyclohexene-1-carboxylate synthase, EC 2.2.1.9
   2-Oxoglutarate + H+ + Isochorismate → 2-succinyl-5-enolpyruvyl-6-hydroxy-3-cyclohexene-1-carboxylate + CO2  (cytosol)
   Genes: k141_31_183

70. 2-succinyl-6-hydroxy-2,4-cyclohexadiene 1-carboxylate synthase, EC 4.2.99.20
   2-succinyl-5-enolpyruvyl-6-hydroxy-3-cyclohexene-1-carboxylate → 2-Succinyl-6-hydroxy-2,4-cyclohexadiene-1-carboxylate + Pyruvate  (cytosol)
   Genes: k141_31_183

71. O-succinylbenzoate-CoA synthase, EC 4.2.1.113
   2-Succinyl-6-hydroxy-2,4-cyclohexadiene-1-carboxylate → H2O + O-Succinylbenzoate  (cytosol)
   Genes: k141_31_181

72. O-succinylbenzoate-CoA ligase, EC 6.2.1.26
   ATP + CoA + O-Succinylbenzoate → AMP + Diphosphate + O-Succinylbenzoyl-CoA  (cytosol)
   Genes: k141_31_186

73. 1,4-dihydroxy-2-napthoyl-CoA synthase
   H+ + O-Succinylbenzoyl-CoA → 1,4-dihydroxy-2-napthoyl-CoA + H2O  (cytosol)
   Genes: k141_31_188

74. 1,4-dihydroxy-2-napthoyl-CoA thioesterase
   1,4-dihydroxy-2-napthoyl-CoA + H2O → CoA + 1,4-Dihydroxy-2-naphthoate + H+  (cytosol)

75. Naphthoate synthase, EC 4.1.3.36
   O-Succinylbenzoyl-CoA → CoA + 1,4-Dihydroxy-2-naphthoate  (cytosol)
   Genes: k141_31_188

76. 2-succinyl-6-hydroxy-2,4-cyclohexadiene 1-carboxylate synthase
   Isochorismate + Succinate semialdehyde-thiamin diphosphate anion → 2-Succinyl-6-hydroxy-2,4-cyclohexadiene-1-carboxylate + Pyruvate + Thiamine diphosphate  (cytosol)
   Genes: k141_31_183

77. 2-oxoglutarate decarboxylase, EC 4.1.1.71
   2-Oxoglutarate + H+ + Thiamine diphosphate → CO2 + Succinate semialdehyde-thiamin diphosphate anion  (cytosol)
   Genes: k141_31_183

78. Thiamin pyrophosphatase, EC 3.6.1.-, 3.6.1.15
   H2O + Thiamine diphosphate → H+ + Phosphate + Thiamin monophosphate  (cytosol)
   Genes: k141_31_23

79. 1-hydroxy-2-methyl-2-(E)-butenyl 4-diphosphate reductase (ipdp), EC 1.17.1.2
   1-hydroxy-2-methyl-2-(E)-butenyl 4-diphosphate + H+ + NADH → H2O + Isopentenyl diphosphate + NAD+  (cytosol)
   Genes: k141_9_83

80. Lipoate-ATP adenylate transferase, EC 2.7.7.63, 6.3.1.20
   ATP + Lipoate + H+ → Lipoyl-AMP + Diphosphate  (cytosol)
   Genes: k141_24_31

81. Lipoyl-adenylate protein ligase
   Lipoyl-AMP → AMP + Lipoate (protein bound)  (cytosol)
   Genes: k141_24_31 or k141_50_148

82. L threonine kinase, EC 2.7.1.177
   ATP + L-Threonine → ADP + H+ + L-Threonine O-3-phosphate  (cytosol)
   Genes: k141_11_24

83. 3-methyl-2-oxobutanoate hydroxymethyltransferase, EC 2.1.2.11
   3-Methyl-2-oxobutanoate + H2O + 5,10-Methylenetetrahydrofolate → 2-Dehydropantoate + 5,6,7,8-Tetrahydrofolate  (cytosol)

84. 2-dehydropantoate 2-reductase, EC 1.1.1.169
   2-Dehydropantoate + H+ + NADPH → NADP+ + (R)-Pantoate  (cytosol)
   Genes: k141_18_45

85. NAD diphosphatase, EC 3.6.1.22, 3.6.1.9
   H2O + NAD+ → AMP + 2 H+ + NMN  (cytosol)
   Genes: k141_10_29

86. Nicotinamide-nucleotide adenylyltransferase, EC 2.7.7.1, 2.7.7.18
   ATP + H+ + NMN → NAD+ + Diphosphate  (cytosol)
   Genes: k141_20_27

87. Nicotinamide-nucleotide amidase, EC 3.5.1.42
   H2O + NMN → Ammonium + Nicotinate D-ribonucleotide  (cytosol)
   Genes: k141_11_51

88. NAD kinase, EC 2.7.1.23
   ATP + NAD+ → ADP + H+ + NADP+  (cytosol)
   Genes: k141_65_46

89. NAD nucleosidase, EC 3.2.2.5, 3.2.2.6, 3.5.1.-
   H2O + NAD+ → ADPribose + H+ + Nicotinamide  (cytosol)

90. Nicotinamidase, EC 3.5.1.19
   H2O + Nicotinamide → Nicotinate + Ammonium  (cytosol)
   Genes: k141_39_114 or k141_65_42

91. Nicotinic acid mononucleotide pyrophosphorylase, EC 6.3.4.21
   ATP + H2O + Nicotinate + 5-Phospho-alpha-D-ribose 1-diphosphate → ADP + Nicotinate D-ribonucleotide + Phosphate + Diphosphate  (cytosol)
   Genes: k141_10_146

92. NAD synthase (nh3), EC 6.3.1.5, 6.3.5.1
   ATP + Deamino-NAD+ + Ammonium → AMP + H+ + NAD+ + Diphosphate  (cytosol)
   Genes: k141_10_147

93. PNCDC, EC 4.1.1.30
   H+ + N-Pantothenoylcysteine → CO2 + Pantetheine  (cytosol)
   Genes: k141_17_145

94. L-aspartate oxidase, EC 1.5.99
   L-Aspartate + Fumarate → H+ + Iminoaspartate + Succinate  (cytosol)

95. Quinolinate synthase, EC 2.5.1.72
   Dihydroxyacetone phosphate + Iminoaspartate → 2 H2O + Phosphate + Quinolinate  (cytosol)

96. Nicotinate-nucleotide diphosphorylase (carboxylating), EC 2.4.2.19
   2 H+ + 5-Phospho-alpha-D-ribose 1-diphosphate + Quinolinate → CO2 + Nicotinate D-ribonucleotide + Diphosphate  (cytosol)

97. L-aspartate oxidase, EC 1.4.3.16
   L-Aspartate + O2 → Hydrogen peroxide + H+ + Iminoaspartate  (cytosol)

98. Pyridoxine 5-phosphate phosphatase, EC 3.1.3.74
   H2O + Pyridoxine 5'-phosphate → Phosphate + Pyridoxine  (cytosol)
   Genes: k141_59_4

99. Pyridoxine kinase, EC 2.7.1.35
   ATP + Pyridoxine → ADP + H+ + Pyridoxine 5'-phosphate  (cytosol)
   Genes: k141_9_33